One subsystem of Lactobacillus salivarius strain An84 (Tjmoutinho/Lactobacillus), a genome-scale metabolic model of Ligilactobacillus salivarius: 3 reactions and 3 genes.
The model file names no subsystems; reactions are grouped by the subsystem or pathway that their identifiers have in BiGG, VMH, KEGG or MetaCyc, so a group may be only a fragment of its pathway.

1. 4-hydroxy-5-phenyltetrahydro-1,3-oxazin-2-one:NAD+ oxidoreductase, EC 1.1.1.1
   NAD + 4-Hydroxy-5-phenyltetrahydro-1,3-oxazin-2-one <-> NADH + H+ + 5-Phenyl-1,3-oxazinane-2,4-dione  (cytosol)
   Genes: 1624__SBML_DOTNSBML_DOT__peg_._1868 or 1624__SBML_DOTNSBML_DOT__peg_._597 or 1624__SBML_DOTNSBML_DOT__peg_._996

2. alcophosphamide:NAD+ oxidoreductase, EC 1.1.1.1
   NADH + H+ + Aldophosphamide <-> NAD + Alcophosphamide  (cytosol)
   Genes: 1624__SBML_DOTNSBML_DOT__peg_._1868 or 1624__SBML_DOTNSBML_DOT__peg_._597 or 1624__SBML_DOTNSBML_DOT__peg_._996

3. 2-phenyl-1,3-propanediol monocarbamate:NAD+ oxidoreductase, EC 1.1.1.1
   NAD + 2-Phenyl-1,3-propanediol monocarbamate <-> NADH + H+ + 3-Carbamoyl-2-phenylpropionaldehyde  (cytosol)
   Genes: 1624__SBML_DOTNSBML_DOT__peg_._1868 or 1624__SBML_DOTNSBML_DOT__peg_._597 or 1624__SBML_DOTNSBML_DOT__peg_._996

Genes: 1624__SBML_DOTNSBML_DOT__peg_._1868, 1624__SBML_DOTNSBML_DOT__peg_._597, 1624__SBML_DOTNSBML_DOT__peg_._996

Subsystem: Drug metabolism - cytochrome P450